A KEGG organism pathway
Organism: Erythrobacter sp. JK5 (Prokaryotes > Bacteria > Alphaproteobacteria > Erythrobacter)
The steps and any description are KEGG's general ones. This genome's genes are matched to them by orthology.

Reaction sequence 1 (genes listed for only part of it):
1) D-Erythrose 4-phosphate <=> 4-Phospho-D-erythronate. Reaction R01825. No gene is listed for this step.
2) 4-Phospho-D-erythronate <=> 2-Oxo-3-hydroxy-4-phosphobutanoate. Reaction R04210. No gene is listed for this step.
3) 2-Oxo-3-hydroxy-4-phosphobutanoate <=> O-Phospho-4-hydroxy-L-threonine. O-Phospho-4-hydroxy-L-threonine + 2-Oxoglutarate <=> 2-Oxo-3-hydroxy-4-phosphobutanoate + L-Glutamate (R05085, EC 2.6.1.52). Catalysed by phosphoserine aminotransferase: KDC96_08620.
4) O-Phospho-4-hydroxy-L-threonine => 2-Amino-3-oxo-4-phosphonooxybutyrate. O-Phospho-4-hydroxy-L-threonine + NAD+ <=> 2-Amino-3-oxo-4-phosphonooxybutyrate + NADH + H+ (R05681, EC 1.1.1.262). Catalysed by 4-hydroxythreonine-4-phosphate dehydrogenase: pdxA (KDC96_02120).
5) 2-Amino-3-oxo-4-phosphonooxybutyrate => 3-Amino-2-oxopropyl phosphate. 2-Amino-3-oxo-4-phosphonooxybutyrate <=> 3-Amino-2-oxopropyl phosphate + CO2 (R07406, EC 1.1.1.262). Catalysed by 4-hydroxythreonine-4-phosphate dehydrogenase: pdxA.
6) 3-Amino-2-oxopropyl phosphate => Pyridoxine phosphate. 3-Amino-2-oxopropyl phosphate + 1-Deoxy-D-xylulose 5-phosphate <=> Pyridoxine phosphate + Orthophosphate + 2 H2O (R05838, EC 2.6.99.2). Catalysed by pyridoxine 5-phosphate synthase: KDC96_07905.
7) Pyridoxine phosphate => Pyridoxal phosphate. Pyridoxine phosphate + Oxygen <=> Hydrogen peroxide + Pyridoxal phosphate (R00278, EC 1.4.3.5). Catalysed by pyridoxamine 5'-phosphate oxidase: pdxH (KDC96_06845), KDC96_07615, pdxH (KDC96_13455).

Further reactions:
  O-Phospho-4-hydroxy-L-threonine => 4-Hydroxy-L-threonine. O-Phospho-4-hydroxy-L-threonine + H2O <=> 4-Hydroxy-L-threonine + Orthophosphate (R05086, EC 4.2.3.1). Catalysed by threonine synthase: KDC96_07850.
  Pyridoxine <=> Pyridoxal. Pyridoxine + Oxygen <=> Pyridoxal + Hydrogen peroxide (R01711, EC 1.4.3.5). Catalysed by pyridoxamine 5'-phosphate oxidase: pdxH, KDC96_07615.
  Pyridoxamine phosphate => Pyridoxal phosphate. Pyridoxamine phosphate + H2O + Oxygen <=> Pyridoxal phosphate + Ammonia + Hydrogen peroxide (R00277, EC 1.4.3.5). Catalysed by pyridoxamine 5'-phosphate oxidase: pdxH, KDC96_07615.
  Pyridoxamine <=> Pyridoxal. Pyridoxamine + H2O + Oxygen <=> Pyridoxal + Ammonia + Hydrogen peroxide (R01710, EC 1.4.3.5). Catalysed by pyridoxamine 5'-phosphate oxidase: pdxH, KDC96_07615.

The pathway described above: Vitamin B6 metabolism - Erythrobacter sp. JK5
KEGG pathway eryt00750
Class: Metabolism > Metabolism of cofactors and vitamins
